Pathway: Benzoate degradation - Bacillus amyloliquefaciens DSM 7
KEGG pathway bao00362
Organism: Bacillus amyloliquefaciens DSM 7 (Prokaryotes > Bacteria > Bacilli > Bacillus)
Genes are placed on KEGG's reference pathway by orthology. The organism may not use every step.
Class: Metabolism > Xenobiotics biodegradation and metabolism

[Reactions]
Catechol => 2-Hydroxymuconate semialdehyde. Catechol + Oxygen <=> 2-Hydroxymuconate semialdehyde (R00816, EC 1.13.11.2). Catalysed by catechol 2,3-dioxygenase: catE (BAMF_0794).
2-Hydroxymuconate <=> gamma-Oxalocrotonate (R03966, EC 5.3.2.6). Catalysed by 4-oxalocrotonate tautomerase: ywhB (BAMF_3580).
3-Oxoadipyl-CoA => Succinyl-CoA + Acetyl-CoA. Succinyl-CoA + Acetyl-CoA <=> CoA + 3-Oxoadipyl-CoA (R00829, EC 2.3.1.16). Catalysed by acetyl-CoA acyltransferase: fadA (BAMF_3123).
3-Hydroxypimeloyl-CoA => 3-Oxopimeloyl-CoA. 3-Hydroxypimeloyl-CoA + NAD+ <=> 3-Oxopimeloyl-CoA + NADH + H+ (R05305, EC 1.1.1.35). Catalysed by 3-hydroxyacyl-CoA dehydrogenase: fadN (BAMF_3124).
3-Oxopimeloyl-CoA => Glutaryl-CoA. 3-Oxopimeloyl-CoA + CoA <=> Glutaryl-CoA + Acetyl-CoA (R05586, EC 2.3.1.16). Catalysed by acetyl-CoA acyltransferase: fadA.
Crotonoyl-CoA => (S)-3-Hydroxybutanoyl-CoA. (S)-3-Hydroxybutanoyl-CoA <=> Crotonoyl-CoA + H2O (R03026, EC 4.2.1.17). Catalysed by enoyl-CoA hydratase: fadB (BAMF_2659).
(S)-3-Hydroxybutanoyl-CoA => Acetoacetyl-CoA. (S)-3-Hydroxybutanoyl-CoA + NADP+ <=> Acetoacetyl-CoA + NADPH + H+ (R01976, EC 1.1.1.157). Catalysed by 3-hydroxybutyryl-CoA dehydrogenase: mmgB (BAMF_2314).
Acetoacetyl-CoA => Acetyl-CoA. 2 Acetyl-CoA <=> CoA + Acetoacetyl-CoA (R00238, EC 2.3.1.16, 2.3.1.9). Catalysed by acetyl-CoA C-acetyltransferase: yhfS (BAMF_1122), mmgA (BAMF_2315); acetyl-CoA acyltransferase: fadA.
3-Sulfocatechol => 2-Hydroxymuconate. 3-Sulfocatechol + Oxygen + H2O <=> 2-Hydroxymuconate + Sulfite (R07795, EC 1.13.11.2). Catalysed by catechol 2,3-dioxygenase: catE.
